One subsystem of AGORA2 Escherichia coli SWW33, a genome-scale metabolic model of Escherichia coli SWW33, version 2.01: 6 reactions and 8 genes.

- L-Arogenate + NAD+ ⇌ CO2 + NADH + L-tyrosine in the cytosol. Arogenate dehydrogenase (NAD+) (EC 1.3.1.43), encoded by 1235805.3.3117_10_23.peg.
- S-Adenosyl-L-methionine + NADPH + L-tyrosine ⇌ 5-Deoxyadenosine + H+ + Iminoglycine + L-methionine + NADP+ + p-Cresol in the cytosol. 2-iminoacetate synthase, encoded by 1235805.3.3971.peg.
- 2-Oxoglutarate + L-tyrosine ⇌ 3-(4-hydroxyphenyl)pyruvate + L-glutamate in the cytosol. Tyrosine Transaminase (EC 2.6.1.1, 2.6.1.5, 2.6.1.57, 2.6.1.9), encoded by 1235805.3.1737_20.peg or 1235805.3.3038_21.peg or 1235805.3.3901_16.peg or 1235805.3.685_21.peg.
- 3-(4-hydroxyphenyl)pyruvate + O2 → CO2 + homogentisate in the cytosol. 4-Hydroxyphenylpyruvate:Oxygen Oxidoreductase (EC 1.13.11.27), encoded by C827_RS04455.
- NAD+ + Prephenate → 3-(4-hydroxyphenyl)pyruvate + CO2 + NADH in the cytosol. prephenate dehydrogenase (EC 1.3.1.12), encoded by 1235805.3.3117_10_23.peg.
- NADP+ + Prephenate → 3-(4-hydroxyphenyl)pyruvate + CO2 + NADPH in the cytosol. PrephenateNADP+ oxidoreductase(decarboxylating) (EC 1.3.1.13), encoded by C827_RS07345.

Subsystem: Tyrosine metabolism